A KEGG organism pathway
Organism: Sphingobacterium sp. CZ-2 (Prokaryotes > Bacteria > Bacteroidota > Sphingobacterium)
Derived from the reference map by orthology, which does not show that the pathway is active here.

Reaction sequence 1
Step 1: D-Ribulose 5-phosphate <=> D-Arabinose 5-phosphate. D-Arabinose 5-phosphate <=> D-Ribulose 5-phosphate (R01530, EC 5.3.1.13). Catalysed by arabinose-5-phosphate isomerase: E3D81_03575.
Step 2: D-Arabinose 5-phosphate => 3-Deoxy-D-manno-octulosonate 8-phosphate. 3-Deoxy-D-manno-octulosonate 8-phosphate + Orthophosphate <=> Phosphoenolpyruvate + D-Arabinose 5-phosphate + H2O (R03254, EC 2.5.1.55). Catalysed by 2-dehydro-3-deoxyphosphooctonate aldolase (KDO 8-P synthase): E3D81_03585.
Step 3: 3-Deoxy-D-manno-octulosonate 8-phosphate => 3-Deoxy-D-manno-octulosonate. 3-Deoxy-D-manno-octulosonate 8-phosphate + H2O <=> 3-Deoxy-D-manno-octulosonate + Orthophosphate (R03350, EC 3.1.3.45). Catalysed by 3-deoxy-D-manno-octulosonate 8-phosphate phosphatase (KDO 8-P phosphatase): E3D81_02835.
Step 4: 3-Deoxy-D-manno-octulosonate => CMP-3-deoxy-D-manno-octulosonate. CTP + 3-Deoxy-D-manno-octulosonate <=> Diphosphate + CMP-3-deoxy-D-manno-octulosonate (R03351, EC 2.7.7.38). Catalysed by 3-deoxy-manno-octulosonate cytidylyltransferase (CMP-KDO synthetase): kdsB (E3D81_04740).

Reaction sequence 2
Step 1: D-Glucose 1-phosphate => dTDP-glucose. dTTP + D-Glucose 1-phosphate <=> Diphosphate + dTDP-glucose (R02328, EC 2.7.7.24). Catalysed by glucose-1-phosphate thymidylyltransferase: rfbA (E3D81_16075).
Step 2: dTDP-glucose => dTDP-4-oxo-6-deoxy-D-glucose. dTDP-glucose <=> dTDP-4-oxo-6-deoxy-D-glucose + H2O (R06513, EC 4.2.1.46). Catalysed by dTDP-glucose 4,6-dehydratase: E3D81_15375, rfbB (E3D81_16090).
Step 3: dTDP-4-oxo-6-deoxy-D-glucose <=> dTDP-4-dehydro-beta-L-rhamnose (R06514, EC 5.1.3.13). Catalysed by dTDP-4-dehydrorhamnose 3,5-epimerase: rfbC (E3D81_16085).
Step 4: dTDP-4-dehydro-beta-L-rhamnose => dTDP-L-rhamnose. dTDP-L-rhamnose + NADP+ <=> dTDP-4-dehydro-beta-L-rhamnose + NADPH + H+ (R02777, EC 1.1.1.133). Catalysed by dTDP-4-dehydrorhamnose reductase: E3D81_08950, rfbD (E3D81_16080).

Reaction sequence 3
Step 1: UDP-N-acetyl-alpha-D-glucosamine => UDP-2-acetamido-2,6-dideoxy-beta-L-arabino-hexos-4-ulose. UDP-N-acetyl-alpha-D-glucosamine <=> UDP-2-acetamido-2,6-dideoxy-beta-L-arabino-hexos-4-ulose + H2O (R09697, EC 4.2.1.115). Catalysed by UDP-N-acetylglucosamine 4,6-dehydratase: E3D81_15995.
Step 2: UDP-2-acetamido-2,6-dideoxy-beta-L-arabino-hexos-4-ulose <=> UDP-2-acetamido-2,6-dideoxy-beta-L-lyxo-4-hexulose (R12553, EC 1.1.1.367). Catalysed by UDP-2-acetamido-2,6-beta-L-arabino-hexul-4-ose reductase: E3D81_15985.
Step 3: UDP-2-acetamido-2,6-dideoxy-beta-L-lyxo-4-hexulose => UDP-2-acetamido-2,6-dideoxy-beta-L-talose. UDP-2-acetamido-2,6-dideoxy-beta-L-lyxo-4-hexulose + NADPH + H+ <=> UDP-2-acetamido-2,6-dideoxy-beta-L-talose + NADP+ (R12552, EC 1.1.1.367). Catalysed by UDP-2-acetamido-2,6-beta-L-arabino-hexul-4-ose reductase: E3D81_15985.
Step 4: UDP-2-acetamido-2,6-dideoxy-beta-L-talose <=> UDP-N-acetyl-beta-L-fucosamine (R10676, EC 5.1.3.28). Catalysed by UDP-N-acetyl-L-fucosamine synthase: E3D81_15980.

Reaction sequence 4
Step 1: GDP-mannose => GDP-4-dehydro-6-deoxy-D-mannose. GDP-mannose <=> GDP-4-dehydro-6-deoxy-D-mannose + H2O (R00888, EC 4.2.1.47). Catalysed by GDPmannose 4,6-dehydratase: gmd (E3D81_02540).
Step 2: GDP-4-dehydro-6-deoxy-D-mannose => GDP-L-fucose. GDP-L-fucose + NADP+ <=> GDP-4-dehydro-6-deoxy-D-mannose + NADPH + H+ (R05692, EC 1.1.1.271). Catalysed by GDP-L-fucose synthase: E3D81_01090.

Reaction sequence 5 (genes listed for only part of it)
Step 1: UDP-N-acetyl-alpha-D-glucosamine => UDP-N-acetyl-2-amino-2-deoxy-D-glucuronate. UDP-N-acetyl-alpha-D-glucosamine + 2 NAD+ + H2O <=> UDP-N-acetyl-2-amino-2-deoxy-D-glucuronate + 2 NADH + 2 H+ (R00421, EC 1.1.1.136). Catalysed by UDP-N-acetyl-D-glucosamine/UDP-N-acetyl-D-galactosamine dehydrogenase: E3D81_16045.
Step 2: UDP-N-acetyl-2-amino-2-deoxy-D-glucuronate <=> UDP-N-acetyl-D-galactosaminuronic acid. Reaction R08706. No gene is listed for this step.
Step 3: From the substrate of step 1: UDP-N-acetyl-alpha-D-glucosamine => UDP-N-acetyl-D-galactosamine. Reaction R00418. No gene is listed for this step.
Step 4: UDP-N-acetyl-D-galactosamine => UDP-N-acetyl-D-galactosaminuronic acid. UDP-N-acetyl-D-galactosamine + 2 NAD+ + H2O <=> UDP-N-acetyl-D-galactosaminuronic acid + 2 NADH + 2 H+ (R06894, EC 1.1.1.-). Catalysed by UDP-N-acetyl-D-glucosamine/UDP-N-acetyl-D-galactosamine dehydrogenase: E3D81_16045.

Further reactions
- UDP-glucose => UDP-glucuronate. UDP-glucose + H2O + 2 NAD+ <=> UDP-glucuronate + 2 NADH + 2 H+ (R00286, EC 1.1.1.22). Catalysed by UDPglucose 6-dehydrogenase: E3D81_16055.
- D-Mannose 1-phosphate <=> GDP-mannose. GTP + D-Mannose 1-phosphate <=> Diphosphate + GDP-mannose (R00885, EC 2.7.7.13). Catalysed by mannose-1-phosphate guanylyltransferase: E3D81_16100.
- N-Acetylneuraminate => N-Acetyl-D-mannosamine. N-Acetylneuraminate <=> N-Acetyl-D-mannosamine + Pyruvate (R01811, EC 4.1.3.3). Catalysed by N-acetylneuraminate lyase: E3D81_00300, E3D81_09390.

The pathway described above: O-Antigen nucleotide sugar biosynthesis - Sphingobacterium sp. CZ-2
KEGG pathway sphz00541
Class: Metabolism > Glycan biosynthesis and metabolism

Modules complete in this genome
- CMP-KDO biosynthesis, ribulose-5P => CMP-KDO (M00063)
- dTDP-L-Rha biosynthesis, Glc-1P => dTDP-L-Rha (M00793)
- UDP-L-FucNAc biosynthesis, UDP-GlcNAc => UDP-L-FucNAc (M00923)
- GDP-L-Fuc biosynthesis, GDP-Man => GDP-L-Fuc (M01016)
